Pathway: Carbon fixation in photosynthetic organisms - Rhodococcus sp. DK176
KEGG pathway rhde00710
Organism: Rhodococcus sp. DK176
Projected from a reference pathway through KEGG orthologs, so not all of it need apply to this organism.
Only part of this genome's gene assignments is listed here.
Class: Metabolism > Energy metabolism

Reactions:
* D-Glyceraldehyde 3-phosphate <=> Glycerone phosphate (R01015, EC 5.3.1.1). Catalysed by triosephosphate isomerase (TIM): tpiA (PSR88_36245).
* D-Fructose 1,6-bisphosphate => D-Fructose 6-phosphate. D-Fructose 1,6-bisphosphate + H2O <=> D-Fructose 6-phosphate + Orthophosphate (R00762, EC 3.1.3.11). Catalysed by fructose-1,6-bisphosphatase II: glpX (PSR88_29760).
* Phosphoenolpyruvate => Oxaloacetate. Orthophosphate + Oxaloacetate <=> H2O + Phosphoenolpyruvate + CO2 (R00345, EC 4.1.1.31). Catalysed by phosphoenolpyruvate carboxylase: ppc (PSR88_36255).
